Pathway: Biotin metabolism - Streptococcus suis 98HAH33 (serotype 2)
KEGG pathway ssv00780
Organism: Streptococcus suis 98HAH33 (serotype 2) (Prokaryotes > Bacteria > Bacilli > Streptococcus)
Derived from the reference map by orthology, which does not show that the pathway is active here.
Only part of this genome's gene assignments is listed here.
Class: Metabolism > Metabolism of cofactors and vitamins

[Pimeloyl-ACP biosynthesis, BioC-BioH pathway, malonyl-ACP => pimeloyl-ACP (module M00572, partly present)]
1) Malonyl-[acyl-carrier protein] => Malonyl-[acp] methyl ester. Reaction R09543.
2) Malonyl-[acp] methyl ester => 3-Ketoglutaryl-[acp] methyl ester. Malonyl-[acp] methyl ester + Malonyl-[acyl-carrier protein] <=> 3-Ketoglutaryl-[acp] methyl ester + CO2 + Acyl-carrier protein (R10115, EC 2.3.1.179). Catalysed by 3-oxoacyl-[acyl-carrier-protein] synthase II: SSU98_1806.
3) 3-Ketoglutaryl-[acp] methyl ester => 3-Hydroxyglutaryl-[acp] methyl ester. 3-Ketoglutaryl-[acp] methyl ester + NADPH + H+ <=> 3-Hydroxyglutaryl-[acp] methyl ester + NADP+ (R10116, EC 1.1.1.100). Catalysed by 3-oxoacyl-[acyl-carrier protein] reductase: SSU98_1597, SSU98_1807.
4) 3-Hydroxyglutaryl-[acp] methyl ester => Enoylglutaryl-[acp] methyl ester. 3-Hydroxyglutaryl-[acp] methyl ester <=> Enoylglutaryl-[acp] methyl ester + H2O (R10117, EC 4.2.1.59). Catalysed by 3-hydroxyacyl-[acyl-carrier-protein] dehydratase: SSU98_1804.
5) Enoylglutaryl-[acp] methyl ester => Glutaryl-[acp] methyl ester. Reaction R10118.
6) Glutaryl-[acp] methyl ester => 3-Ketopimeloyl-[acp] methyl ester. Glutaryl-[acp] methyl ester + Malonyl-[acyl-carrier protein] <=> 3-Ketopimeloyl-[acp] methyl ester + CO2 + Acyl-carrier protein (R10119, EC 2.3.1.179). Catalysed by 3-oxoacyl-[acyl-carrier-protein] synthase II: SSU98_1806.
7) 3-Ketopimeloyl-[acp] methyl ester => 3-Hydroxypimeloyl-[acp] methyl ester. 3-Ketopimeloyl-[acp] methyl ester + NADPH + H+ <=> 3-Hydroxypimeloyl-[acp] methyl ester + NADP+ (R10120, EC 1.1.1.100). Catalysed by 3-oxoacyl-[acyl-carrier protein] reductase: SSU98_1597, SSU98_1807.
8) 3-Hydroxypimeloyl-[acp] methyl ester => Enoylpimeloyl-[acp] methyl ester. 3-Hydroxypimeloyl-[acp] methyl ester <=> Enoylpimeloyl-[acp] methyl ester + H2O (R10121, EC 4.2.1.59). Catalysed by 3-hydroxyacyl-[acyl-carrier-protein] dehydratase: SSU98_1804.
9) Enoylpimeloyl-[acp] methyl ester => Pimeloyl-[acyl-carrier protein] methyl ester. Reaction R10122.
10) Pimeloyl-[acyl-carrier protein] methyl ester => Pimeloyl-[acyl-carrier protein]. Reaction R09725.

[Further reactions]
  Biotin => Biotinyl-5'-AMP. ATP + Biotin <=> Diphosphate + Biotinyl-5'-AMP (R01074, EC 6.3.4.15). Catalysed by BirA family transcriptional regulator, biotin operon repressor / biotin---[acetyl-CoA-carboxylase] ligase: SSU98_1636.
  Biotinyl-5'-AMP => Holo-[carboxylase]. Biotinyl-5'-AMP + Apo-[carboxylase] <=> AMP + Holo-[carboxylase] (R05145, EC 6.3.4.15). Catalysed by BirA family transcriptional regulator, biotin operon repressor / biotin---[acetyl-CoA-carboxylase] ligase: SSU98_1636.
